One subsystem of myb71_corrected (jotech/gapseq), a genome-scale metabolic model of an organism or community that the file does not name: 13 reactions and 21 genes.
The model file names no subsystems; reactions are grouped by the subsystem or pathway that their identifiers have in BiGG, VMH, KEGG or MetaCyc, so a group may be only a fragment of its pathway.

1. solanesyl-diphosphate:4-hydroxybenzoate nonaprenyltransferase, EC 2.5.1.39
   4-Hydroxybenzoate + Solanesyl diphosphate → PPi + H+ + Nonaprenyl-4-hydroxybenzoate  (cytosol_0)
   Genes: fig|6666666.289771.peg.486

2. L-Tyrosine:2-oxoglutarate aminotransferase, EC 2.6.1.1, 2.6.1.5, 2.6.1.57
   2-Oxoglutarate + L-Tyrosine ⇌ L-Glutamate + p-hydroxyphenylpyruvate  (cytosol_0)
   Genes: ((fig|6666666.289771.peg.5344) or (fig|6666666.289771.peg.2865) or (fig|6666666.289771.peg.3423) or (fig|6666666.289771.peg.1111) or (fig|6666666.289771.peg.5273) or (fig|6666666.289771.peg.1925) or (fig|6666666.289771.peg.4000) or (fig|6666666.289771.peg.5276) or (fig|6666666.289771.peg.1687) or (fig|6666666.289771.peg.4227) or (fig|6666666.289771.peg.3743) or (fig|6666666.289771.peg.365) or (fig|6666666.289771.peg.5349)) or (((fig|6666666.289771.peg.738) or (fig|6666666.289771.peg.2597) or (fig|6666666.289771.peg.5260)) and ((fig|6666666.289771.peg.738) or (fig|6666666.289771.peg.2597)))

3. 4 Hydroxyphenylpyruvate oxygen oxidoreductase hydroxylating decarboxylating, EC 1.13.11.27
   O2 + p-hydroxyphenylpyruvate → CO2 + Homogentisate  (cytosol_0)
   Genes: (fig|6666666.289771.peg.5006) or (fig|6666666.289771.peg.5006)

4. all trans octaprenyl diphosphate 4 hydroxybenzoate 3 octaprenyltransferase, EC 2.5.1.-, 2.5.1.39
   4-Hydroxybenzoate + Farnesylfarnesylgeraniol → PPi + H+ + 3-Octaprenyl-4-hydroxybenzoate  (cytosol_0)
   Genes: fig|6666666.289771.peg.486

5. 3 octaprenyl 4 hydroxybenzoate carboxy lyase, EC 4.1.1.-
   H+ + 3-Octaprenyl-4-hydroxybenzoate → CO2 + 2-Octaprenylphenol  (cytosol_0)
   Genes: fig|6666666.289771.peg.4634

6. S adenosyl L methionine 3 all trans octaprenylbenzene 1 2 diol 2 O methyltransferase, EC 2.1.1.222
   S-Adenosyl-L-methionine + 2-Octaprenyl-6-hydroxyphenol ⇌ S-Adenosyl-homocysteine + H+ + 2-Octaprenyl-6-methoxyphenol  (cytosol_0)
   Genes: fig|6666666.289771.peg.2554

7. 3-demethylubiquinone-9 3-o-methyltransferase, EC 2.1.1.64
   S-Adenosyl-L-methionine + 2-Octaprenyl-3-methyl-5-hydroxy-6-methoxy-1,4-benzoquinone ⇌ S-Adenosyl-homocysteine + H+ + Ubiquinone-8  (cytosol_0)
   Genes: fig|6666666.289771.peg.2554

8. rxn03397_c0, EC 2.1.1.201
   S-Adenosyl-L-methionine + 2-Octaprenyl-6-methoxy-1,4-benzoquinone → S-Adenosyl-homocysteine + H+ + 2-Octaprenyl-3-methyl-6-methoxy-1,4-benzoquinone  (cytosol_0)
   Genes: unknown gene

9. 2 Octaprenyl 3 methyl 6 methoxy 1 4 benzoquinone NADPH2 oxygen oxidoreductase, EC 1.14.13.-
   NADPH + O2 + H+ + 2-Octaprenyl-3-methyl-6-methoxy-1,4-benzoquinone → H2O + NADP + 2-Octaprenyl-3-methyl-5-hydroxy-6-methoxy-1,4-benzoquinone  (cytosol_0)
   Genes: unknown gene

10. Chorismate hydroxymutase, EC 5.4.4.2, 5.4.99.6
   Chorismate ⇌ Isochorismate  (cytosol_0)
   Genes: unknown gene

11. 1R 6R 6 hydroxy 2 succinylcyclohexa 2 4 diene 1 carboxylate hydrolyase 2 succinylbenzoate forming, EC 4.2.1.113
   SHCHC → H2O + Succinylbenzoate  (cytosol_0)
   Genes: unknown gene

12. O-Succinylbenzoate:CoA ligase (AMP-forming), EC 6.2.1.26
   ATP + CoA + Succinylbenzoate → PPi + AMP + H+ + Succinylbenzoyl-CoA  (cytosol_0)
   Genes: unknown gene

13. 4 2 carboxyphenyl 4 oxobutanoyl CoA dehydratase cyclizing, EC 4.1.3.36
   H+ + Succinylbenzoyl-CoA → H2O + 1,4-Dihydroxy-2-naphthoyl-CoA  (cytosol_0)
   Genes: fig|6666666.289771.peg.36

Genes: fig|6666666.289771.peg.2554, fig|6666666.289771.peg.486, fig|6666666.289771.peg.5344, fig|6666666.289771.peg.2865, fig|6666666.289771.peg.3423, fig|6666666.289771.peg.1111, fig|6666666.289771.peg.5273, fig|6666666.289771.peg.1925, fig|6666666.289771.peg.4000, fig|6666666.289771.peg.5276, fig|6666666.289771.peg.1687, fig|6666666.289771.peg.4227, fig|6666666.289771.peg.3743, fig|6666666.289771.peg.365, fig|6666666.289771.peg.5349, fig|6666666.289771.peg.738, fig|6666666.289771.peg.2597, fig|6666666.289771.peg.5260, fig|6666666.289771.peg.5006, fig|6666666.289771.peg.4634, fig|6666666.289771.peg.36

Subsystem: Ubiquinone and other terpenoid-quinone biosynthesis